Pathway: Metabolic pathways - Plautia stali symbiont (part 7 of 8)
KEGG pathway psts01100
Organism: Plautia stali symbiont (Prokaryotes > Bacteria > Enterobacteria > unclassified Enterobacteriaceae)
Projected from a reference pathway through KEGG orthologs, so not all of it need apply to this organism.
Only part of this genome's gene assignments is listed here.

## Further reactions
UMP <=> Uridine. UMP + H2O <=> Uridine + Orthophosphate (R00963, EC 3.1.3.5, 3.1.3.-). Catalysed by 5'-nucleotidase: E05_07820; pyrimidine 5'-nucleotidase: E05_34910; 5'-nucleotidase / UDP-sugar diphosphatase: E05_48200.
UMP <=> Uracil. UMP + Diphosphate <=> Uracil + 5-Phospho-alpha-D-ribose 1-diphosphate (R00966, EC 2.4.2.9). Catalysed by uracil phosphoribosyltransferase: upp (E05_26280).
UMP <=> Uridine. UTP + Uridine <=> UDP + UMP (R00967). Catalysed by uridine kinase: E05_49890.
UMP <=> Uridine. GTP + Uridine <=> GDP + UMP (R00968, EC 2.7.1.48). Catalysed by uridine kinase: E05_49890.
UMP <=> Uridine. ITP + Uridine <=> IDP + UMP (R00970). Catalysed by uridine kinase: E05_49890.
UMP <=> Uridine. dGTP + Uridine <=> dGDP + UMP (R01880). Catalysed by uridine kinase: E05_49890.
UMP <=> Uridine. dTTP + Uridine <=> dTDP + UMP (R02097). Catalysed by uridine kinase: E05_49890.
UMP <=> Uridine. dCTP + Uridine <=> dCDP + UMP (R02327). Catalysed by uridine kinase: E05_49890.
UMP <=> Uridine. dUTP + Uridine <=> dUDP + UMP (R02332). Catalysed by uridine kinase: E05_49890.
Riboflavin <=> FMN. FMN + H2O <=> Riboflavin + Orthophosphate (R00548, EC 3.1.3.102). Catalysed by FMN hydrolase / 5-amino-6-(5-phospho-D-ribitylamino)uracil phosphatase: E05_07250; FMN hydrolase / 5-amino-6-(5-phospho-D-ribitylamino)uracil phosphatase: E05_20550.
Thiamin diphosphate <=> Thiamin monophosphate. Thiamin diphosphate + H2O <=> Thiamin monophosphate + Orthophosphate (R00615, EC 3.6.1.-). Catalysed by ribosome biogenesis GTPase / thiamine phosphate phosphatase: E05_29660.
Thiamin diphosphate <=> Thiamin triphosphate. Thiamin diphosphate + ADP <=> Thiamin triphosphate + AMP (R11319, EC 2.7.4.3). Catalysed by adenylate kinase: E05_48310.
Inositol 1-phosphate <=> myo-Inositol. Inositol 1-phosphate + H2O <=> myo-Inositol + Orthophosphate (R01185, EC 3.1.3.25). Catalysed by myo-inositol-1(or 4)-monophosphatase: E05_26890.
myo-Inositol <=> 2,4,6/3,5-Pentahydroxycyclohexanone. myo-Inositol + NAD+ <=> 2,4,6/3,5-Pentahydroxycyclohexanone + NADH + H+ (R01183, EC 1.1.1.18). Catalysed by myo-inositol 2-dehydrogenase / D-chiro-inositol 1-dehydrogenase: E05_41740, E05_42100.
2,4,6/3,5-Pentahydroxycyclohexanone <=> 3D-3,5/4-Trihydroxycyclohexane-1,2-dione. 2,4,6/3,5-Pentahydroxycyclohexanone <=> 3D-3,5/4-Trihydroxycyclohexane-1,2-dione + H2O (R02782, EC 4.2.1.44). Catalysed by inosose dehydratase: E05_41730.
3D-3,5/4-Trihydroxycyclohexane-1,2-dione <=> 5-Deoxy-D-glucuronate. 3D-3,5/4-Trihydroxycyclohexane-1,2-dione + H2O <=> 5-Deoxy-D-glucuronate (R08603, EC 3.7.1.22). Catalysed by 3D-(3,5/4)-trihydroxycyclohexane-1,2-dione acylhydrolase (decyclizing): E05_41750.
5-Deoxy-D-glucuronate <=> 2-Deoxy-5-keto-D-gluconic acid (R08503, EC 5.3.1.30). Catalysed by 5-deoxy-glucuronate isomerase: E05_22310.
Menaquinone <=> Menaquinol. Menaquinone + H+ + NADH <=> Menaquinol + NAD+ (R02964, EC 1.6.5.2). Catalysed by NAD(P)H dehydrogenase (quinone): E05_35360; NAD(P)H dehydrogenase (quinone): E05_11350; NAD(P)H dehydrogenase (quinone): ytfG (E05_44170).
2-Polyprenyl-6-methoxyphenol <=> 2-Polyprenyl-6-methoxy-1,4-benzoquinone. 2-Polyprenyl-6-methoxyphenol + Oxygen <=> 2-Polyprenyl-6-methoxy-1,4-benzoquinone + H2O (R08773, EC 1.14.13.-). Catalysed by 2-octaprenyl-6-methoxyphenol hydroxylase: E05_38890.
2-Polyprenyl-6-methoxy-1,4-benzoquinone <=> 2-Polyprenyl-3-methyl-6-methoxy-1,4-benzoquinone. 2-Polyprenyl-6-methoxy-1,4-benzoquinone + S-Adenosyl-L-methionine <=> 2-Polyprenyl-3-methyl-6-methoxy-1,4-benzoquinone + S-Adenosyl-L-homocysteine (R08774). Catalysed by demethylmenaquinone methyltransferase / 2-methoxy-6-polyprenyl-1,4-benzoquinol methylase: ubiE.
2-Polyprenyl-3-methyl-6-methoxy-1,4-benzoquinone <=> 2-Polyprenyl-3-methyl-5-hydroxy-6-methoxy-1,4-benzoquinone. 2-Polyprenyl-3-methyl-6-methoxy-1,4-benzoquinone + Reduced acceptor + Oxygen <=> 2-Polyprenyl-3-methyl-5-hydroxy-6-methoxy-1,4-benzoquinone + Acceptor + H2O (R08775, EC 1.14.13.-). Catalysed by 3-demethoxyubiquinol 3-hydroxylase: E05_07790.
Links Ubiquinol and Ubiquinone. 2 Ubiquinol + Oxygen + 4 H+ <=> 2 Ubiquinone + 2 H2O + 4 H+ (R11325, EC 7.1.1.7). Catalysed by cytochrome bd ubiquinol oxidase subunit I: E05_08240, cioA (E05_44200); cytochrome bd ubiquinol oxidase subunit II: E05_08260, cydB (E05_44210).
Links Ubiquinol and Ubiquinone. 2 Ubiquinol + Oxygen + 8 H+ <=> 2 Ubiquinone + 2 H2O + 8 H+ (R11335, EC 7.1.1.3). Catalysed by cytochrome o ubiquinol oxidase subunit II: E05_48840; cytochrome o ubiquinol oxidase subunit I: E05_48850.
L-Homocysteine <=> L-Methionine. S-Methyl-L-methionine + L-Homocysteine <=> 2 L-Methionine (R11063, EC 2.1.1.10). Catalysed by homocysteine S-methyltransferase: E05_33120.
meso-2,6-Diaminoheptanedioate <=> UDP-N-acetylmuramoyl-L-alanyl-gamma-D-glutamyl-meso-2,6-diaminopimelate. ATP + UDP-N-acetylmuramoyl-L-alanyl-D-glutamate + meso-2,6-Diaminoheptanedioate <=> ADP + Orthophosphate + UDP-N-acetylmuramoyl-L-alanyl-gamma-D-glutamyl-meso-2,6-diaminopimelate (R02788, EC 6.3.2.13). Catalysed by UDP-N-acetylmuramoyl-L-alanyl-D-glutamate--2,6-diaminopimelate ligase: E05_02000.
UDP-N-acetylmuramoyl-L-alanyl-gamma-D-glutamyl-meso-2,6-diaminopimelate <=> UDP-N-acetylmuramoyl-L-alanyl-D-glutamyl-6-carboxy-L-lysyl-D-alanyl-D-alanine. ATP + UDP-N-acetylmuramoyl-L-alanyl-gamma-D-glutamyl-meso-2,6-diaminopimelate + D-Alanyl-D-alanine <=> ADP + Orthophosphate + UDP-N-acetylmuramoyl-L-alanyl-D-glutamyl-6-carboxy-L-lysyl-D-alanyl-D-alanine (R04617, EC 6.3.2.10). Catalysed by UDP-N-acetylmuramoyl-tripeptide--D-alanyl-D-alanine ligase: E05_02010.
UDP-N-acetylmuramoyl-L-alanyl-D-glutamyl-6-carboxy-L-lysyl-D-alanyl-D-alanine <=> Undecaprenyl-diphospho-N-acetylmuramoyl-L-alanyl-D-glutamyl-meso-2,6-diaminopimeloyl-D-alanyl-D-alanine. UDP-N-acetylmuramoyl-L-alanyl-D-glutamyl-6-carboxy-L-lysyl-D-alanyl-D-alanine + di-trans,poly-cis-Undecaprenyl phosphate <=> UMP + Undecaprenyl-diphospho-N-acetylmuramoyl-L-alanyl-D-glutamyl-meso-2,6-diaminopimeloyl-D-alanyl-D-alanine (R05630, EC 2.7.8.13). Catalysed by phospho-N-acetylmuramoyl-pentapeptide-transferase: mraY (E05_02020).
Undecaprenyl-diphospho-N-acetylmuramoyl-L-alanyl-D-glutamyl-meso-2,6-diaminopimeloyl-D-alanyl-D-alanine <=> Undecaprenyl-diphospho-N-acetylmuramoyl-(N-acetylglucosamine)-L-alanyl-D-glutamyl-meso-2,6-diaminopimeloyl-D-alanyl-D-alanine. Undecaprenyl-diphospho-N-acetylmuramoyl-L-alanyl-D-glutamyl-meso-2,6-diaminopimeloyl-D-alanyl-D-alanine + UDP-N-acetyl-alpha-D-glucosamine <=> Undecaprenyl-diphospho-N-acetylmuramoyl-(N-acetylglucosamine)-L-alanyl-D-glutamyl-meso-2,6-diaminopimeloyl-D-alanyl-D-alanine + UDP (R05032, EC 2.4.1.227). Catalysed by UDP-N-acetylglucosamine--N-acetylmuramyl-(pentapeptide) pyrophosphoryl-undecaprenol N-acetylglucosamine transferase: E05_02050.
UDP-glucose <=> D-Glucose 1-phosphate. UDP-glucose + H2O <=> UMP + D-Glucose 1-phosphate (R00287, EC 3.6.1.9). Catalysed by nucleoside triphosphate diphosphatase: E05_46150.
UDP-glucose <=> alpha,alpha'-Trehalose 6-phosphate. UDP-glucose + alpha-D-Glucose 6-phosphate <=> UDP + alpha,alpha'-Trehalose 6-phosphate (R02737, EC 2.4.1.15). Catalysed by trehalose 6-phosphate synthase: otsA (E05_11890).
alpha,alpha'-Trehalose 6-phosphate <=> alpha,alpha-Trehalose. alpha,alpha'-Trehalose 6-phosphate + H2O <=> alpha,alpha-Trehalose + Orthophosphate (R02778, EC 3.1.3.12). Catalysed by trehalose 6-phosphate phosphatase: E05_11880.
UDP-glucose <=> Cellulose. UDP-glucose + Cellulose <=> UDP + Cellulose (R02889, EC 2.4.1.12). Catalysed by cellulose synthase (UDP-forming): E05_21040.
Cellobiose <=> D-Glucose. Cellobiose + H2O <=> 2 D-Glucose (R00306, EC 3.2.1.21). Catalysed by beta-glucosidase: E05_09030.
Cellodextrin <=> Cellobiose. Cellodextrin + (n-2) H2O <=> (n-2) D-Glucose + Cellobiose (R02887, EC 3.2.1.21). Catalysed by beta-glucosidase: E05_09030.
beta-D-Glucoside <=> D-Glucose. beta-D-Glucoside + H2O <=> D-Glucose + ROH (R03527, EC 3.2.1.21). Catalysed by beta-glucosidase: E05_09030.
L-Gulonate <=> D-Fructuronate. L-Gulonate + NAD+ <=> D-Fructuronate + NADH + H+ (R10848, EC 1.1.1.380). Catalysed by L-gulonate 5-dehydrogenase: E05_03230.
O-Succinyl-L-homoserine <=> 2-Oxobutanoate. O-Succinyl-L-homoserine + H2O <=> 2-Oxobutanoate + Succinate + Ammonia (R00999, EC 2.5.1.48). Catalysed by cystathionine gamma-synthase: E05_30770.
O-Succinyl-L-homoserine <=> L-Homocysteine. O-Succinyl-L-homoserine + Hydrogen sulfide <=> L-Homocysteine + Succinate (R01288, EC 2.5.1.48). Catalysed by cystathionine gamma-synthase: E05_30770.
Indolepyruvate <=> Indole-3-acetaldehyde. Indolepyruvate <=> Indole-3-acetaldehyde + CO2 (R01974, EC 4.1.1.74). Catalysed by indolepyruvate decarboxylase: E05_18610.
3-Hydroxyanthranilate <=> Cinnavalininate. 2 3-Hydroxyanthranilate + 4 Oxygen <=> Cinnavalininate + 2 Superoxide + 2 Hydrogen peroxide + 2 H+ (R02670, EC 1.11.1.21, 1.11.1.6). Catalysed by catalase: E05_00670, E05_04580; catalase-peroxidase: katG.
Nicotinate D-ribonucleotide <=> Nicotinate. Nicotinate D-ribonucleotide + Diphosphate + ADP + Orthophosphate <=> Nicotinate + 5-Phospho-alpha-D-ribose 1-diphosphate + ATP + H2O + H+ (R01724, EC 6.3.4.21). Catalysed by nicotinate phosphoribosyltransferase: E05_10820.
Nicotinate <=> Nicotinamide. Nicotinamide + H2O <=> Nicotinate + Ammonia (R01268, EC 3.5.1.19). Catalysed by nicotinamidase/pyrazinamidase: ydjB (E05_15730).
Nicotinate D-ribonucleotide <=> Deamino-NAD+. Deamino-NAD+ + H2O <=> AMP + Nicotinate D-ribonucleotide (R03004, EC 3.6.1.22, 3.6.1.9). Catalysed by NAD+ diphosphatase: E05_00870; nucleoside triphosphate diphosphatase: E05_46150.
Nicotinate D-ribonucleotide <=> Nicotinate D-ribonucleoside. Nicotinate D-ribonucleotide + H2O <=> Nicotinate D-ribonucleoside + Orthophosphate (R03346, EC 3.1.3.5). Catalysed by 5'-nucleotidase: E05_07820; 5'-nucleotidase / UDP-sugar diphosphatase: E05_48200.
Nicotinate D-ribonucleoside <=> Nicotinate. Nicotinate D-ribonucleoside + Orthophosphate <=> Nicotinate + alpha-D-Ribose 1-phosphate + H+ (R02295, EC 2.4.2.1). Catalysed by purine-nucleoside phosphorylase: deoD.
NAD+ <=> NADP+. ATP + NAD+ <=> ADP + NADP+ (R00104, EC 2.7.1.23). Catalysed by NAD+ kinase: E05_27280.
NAD+ <=> NADP+. NADPH + NAD+ <=> NADP+ + NADH (R00112, EC 1.6.1.1). Catalysed by NAD(P) transhydrogenase: E05_31310.
NAD+ <=> Nicotinamide. NAD+ + Histone N6-acetyl-L-lysine + H2O <=> Nicotinamide + Histone-L-lysine + O-Acetyl-ADP-ribose + H+ (R10633, EC 2.3.1.286). Catalysed by NAD-dependent protein deacetylase/lipoamidase: cobB (E05_36530).
NAD+ <=> Nicotinamide. NAD+ + Protein N6-acetyl-L-lysine + H2O <=> Nicotinamide + Protein lysine + O-Acetyl-ADP-ribose + H+ (R10634, EC 2.3.1.286). Catalysed by NAD-dependent protein deacetylase/lipoamidase: cobB.
NAD+ <=> NADP+. NADPH + NAD+ + H+ <=> NADP+ + NADH + H+ (R13176, EC 7.1.1.1). Catalysed by proton-translocating NAD(P)+ transhydrogenase subunit alpha: pntA (E05_16880); proton-translocating NAD(P)+ transhydrogenase subunit beta: E05_16870.
dGDP <=> dGTP. dGTP + Pyruvate <=> dGDP + Phosphoenolpyruvate (R01858, EC 2.7.1.40). Catalysed by pyruvate kinase: E05_12590.
dCDP <=> dCMP. ATP + dCMP <=> ADP + dCDP (R01665, EC 2.7.4.25). Catalysed by CMP/dCMP kinase: E05_10560.
2-(alpha-D-Mannosyl)-3-phosphoglycerate <=> 2-O-(alpha-D-Mannosyl)-D-glycerate. 2-(alpha-D-Mannosyl)-3-phosphoglycerate + H2O <=> 2-O-(alpha-D-Mannosyl)-D-glycerate + Orthophosphate (R05790, EC 3.1.3.70). Catalysed by mannosyl-3-phosphoglycerate phosphatase: E05_33780.
L-Alanine <=> D-Alanine (R00401, EC 5.1.1.1). Catalysed by alanine racemase: E05_15560.
Formate <=> Oxalate. Oxalate <=> Formate + CO2 (R00522, EC 4.1.1.2). Catalysed by oxalate decarboxylase: oxdD (E05_13500).
Indole <=> L-Tryptophan. L-Serine + Indole <=> L-Tryptophan + H2O (R00674, EC 4.2.1.20). Catalysed by tryptophan synthase alpha chain: E05_16160; tryptophan synthase beta chain: E05_16180.
3-Dehydroshikimate <=> Shikimate. Shikimate + PQQ <=> 3-Dehydroshikimate + PQQH2 (R02415, EC 1.1.5.8). Catalysed by quinate dehydrogenase (quinone): E05_26620.
Pyridoxamine phosphate <=> Pyridoxamine. ATP + Pyridoxamine <=> ADP + Pyridoxamine phosphate (R02493, EC 2.7.1.35). Catalysed by pyridoxine kinase: E05_12920.
D-Gluconic acid <=> D-Glucono-1,5-lactone. D-Glucono-1,5-lactone + H2O <=> D-Gluconic acid (R01519, EC 3.1.1.17). Catalysed by gluconolactonase: gnl.
D-Gluconic acid <=> 6-Phospho-D-gluconate. ATP + D-Gluconic acid <=> ADP + 6-Phospho-D-gluconate (R01737, EC 2.7.1.12). Catalysed by gluconokinase: E05_45570.
O-Phospho-L-serine <=> L-Cysteine. O-Phospho-L-serine + Hydrogen sulfide <=> L-Cysteine + Orthophosphate (R07274, EC 2.5.1.47). Catalysed by cysteine synthase: E05_25480.
Thiamine <=> Thiamin monophosphate. ATP + Thiamine <=> ADP + Thiamin monophosphate (R02134, EC 2.7.1.89). Catalysed by thiamine kinase: E05_36650.
Thymine <=> Thymidine. Thymidine + Orthophosphate <=> Thymine + 2-Deoxy-D-ribose 1-phosphate (R01570, EC 2.4.2.2, 2.4.2.4). Catalysed by thymidine phosphorylase: E05_50720; purine/pyrimidine-nucleoside phosphorylase: E05_38280.
Thymidine <=> dTMP. ATP + Thymidine <=> ADP + dTMP (R01567, EC 2.7.1.21). Catalysed by thymidine kinase: E05_15900.
dTTP <=> dTMP. dTTP + H2O <=> dTMP + Diphosphate (R11323, EC 3.6.1.9, 3.6.1.-). Catalysed by nucleoside triphosphate diphosphatase: E05_46150; nucleoside triphosphate pyrophosphatase: E05_29470.
Thymidine <=> dTMP. dTMP + H2O <=> Thymidine + Orthophosphate (R01569, EC 3.1.3.5, 3.1.3.89, 3.1.3.-). Catalysed by 5'-nucleotidase: E05_07820; 5'-deoxynucleotidase: E05_23260; pyrimidine 5'-nucleotidase: E05_34910; 5'-nucleotidase / UDP-sugar diphosphatase: E05_48200.
3-Oxopimeloyl-CoA <=> Glutaryl-CoA. 3-Oxopimeloyl-CoA + CoA <=> Glutaryl-CoA + Acetyl-CoA (R05586, EC 2.3.1.16). Catalysed by acetyl-CoA acyltransferase: E05_20160.
Biotin <=> Biotinyl-5'-AMP. ATP + Biotin <=> Diphosphate + Biotinyl-5'-AMP (R01074, EC 6.3.4.15). Catalysed by BirA family transcriptional regulator, biotin operon repressor / biotin---[acetyl-CoA-carboxylase] ligase: E05_01060.
Biotinyl-5'-AMP <=> Holo-[carboxylase]. Biotinyl-5'-AMP + Apo-[carboxylase] <=> AMP + Holo-[carboxylase] (R05145, EC 6.3.4.15). Catalysed by BirA family transcriptional regulator, biotin operon repressor / biotin---[acetyl-CoA-carboxylase] ligase: E05_01060.
(S)-Allantoin <=> (R)(-)-Allantoin (R03925, EC 5.1.99.3). Catalysed by allantoin racemase: hyuE (E05_03690).
Allantoate <=> (S)-Ureidoglycine. Allantoate + H2O <=> (S)-Ureidoglycine + Ammonia + CO2 (R02423, EC 3.5.3.9). Catalysed by allantoate deiminase: E05_03810.
Urea <=> Urea-1-carboxylate. ATP + Urea + HCO3- <=> ADP + Orthophosphate + Urea-1-carboxylate (R00774, EC 6.3.4.6). Catalysed by urea/guanidine carboxylase: E05_21390.
Urea-1-carboxylate <=> CO2. Urea-1-carboxylate + H2O <=> 2 CO2 + 2 Ammonia (R00005, EC 3.5.1.54). Catalysed by allophanate hydrolase: E05_21380.
HCO3- <=> CO2. HCO3- + H+ <=> CO2 + H2O (R10092, EC 4.2.1.1). Catalysed by carbonic anhydrase: cynT (E05_09890), E05_17420; carbonic anhydrase: E05_29310.
(S)-Ureidoglycine <=> Glycine. (S)-Ureidoglycine + Glyoxylate <=> Glycine + Oxalureate (R10908, EC 2.6.1.112). Catalysed by (S)-ureidoglycine---glyoxylate transaminase: E05_03800.
Maltose <=> D-Glucose. Amylose + n D-Glucose <=> n Maltose (R05196, EC 2.4.1.25). Catalysed by 4-alpha-glucanotransferase: E05_01520, E05_41610.
Tetrahydrobiopterin <=> 7,8-Dihydrobiopterin. Tetrahydrobiopterin + NADP+ <=> 7,8-Dihydrobiopterin + NADPH + H+ (R11765, EC 1.5.1.3). Catalysed by dihydrofolate reductase: E05_44370.
O-Acetyl-L-serine <=> S-Sulfo-L-cysteine. O-Acetyl-L-serine + Thiosulfate <=> S-Sulfo-L-cysteine + Acetate (R03132, EC 2.5.1.144). Catalysed by S-sulfo-L-cysteine synthase (O-acetyl-L-serine-dependent): E05_25550.
Naringenin <=> Naringenin 7-O-beta-D-glucoside. Naringenin 7-O-beta-D-glucoside + H2O <=> Naringenin + beta-D-Glucose (R13081, EC 3.2.1.21). Catalysed by beta-glucosidase: E05_09030.
(S)-4-Hydroxymandelonitrile <=> Dhurrin. Dhurrin + H2O <=> (S)-4-Hydroxymandelonitrile + beta-D-Glucose (R10035, EC 3.2.1.21). Catalysed by beta-glucosidase: E05_09030.
Reduced FMN <=> FMN. Reduced FMN + NADP+ <=> FMN + NADPH + H+ (R05706, EC 1.5.1.38). Catalysed by FMN reductase: E05_10930.
L-Ribulose 5-phosphate <=> L-Ribulose. ATP + L-Ribulose <=> ADP + L-Ribulose 5-phosphate (R02439, EC 2.7.1.16). Catalysed by L-ribulokinase: E05_13120.
S-(Hydroxymethyl)glutathione <=> S-Formylglutathione. S-(Hydroxymethyl)glutathione + NAD+ <=> S-Formylglutathione + NADH + H+ (R06983, EC 1.1.1.284). Catalysed by S-(hydroxymethyl)glutathione dehydrogenase / alcohol dehydrogenase: adhC.
S-Formylglutathione <=> Formate. S-Formylglutathione + H2O <=> Formate + Glutathione (R00527, EC 3.1.2.12). Catalysed by S-formylglutathione hydrolase: yeiG (E05_24120).
Molybdoenzyme molybdenum cofactor <=> Guanylyl molybdenum cofactor. Molybdoenzyme molybdenum cofactor + GTP <=> Guanylyl molybdenum cofactor + Diphosphate (R11581, EC 2.7.7.77). Catalysed by molybdenum cofactor guanylyltransferase: E05_01120.
Ureidoacrylate <=> Aminoacrylate. Ureidoacrylate + H2O <=> Aminoacrylate + Carbamate (R09980, EC 3.5.1.110). Catalysed by ureidoacrylate peracid hydrolase: E05_37930.
5-Oxoproline <=> L-Glutamate. ATP + 5-Oxoproline + 2 H2O <=> ADP + Orthophosphate + L-Glutamate (R00251, EC 3.5.2.9). Catalysed by 5-oxoprolinase (ATP-hydrolysing) subunit A: ybgL (E05_08060); 5-oxoprolinase (ATP-hydrolysing) subunit B: E05_08040; 5-oxoprolinase (ATP-hydrolysing) subunit C: E05_08050.
Propanoate <=> Propanoyl-CoA. ATP + Propanoate + CoA <=> AMP + Diphosphate + Propanoyl-CoA (R00925, EC 6.2.1.1). Catalysed by acetyl-CoA synthetase: E05_43920.
Propanoate <=> Propanoyl phosphate. ATP + Propanoate <=> ADP + Propanoyl phosphate (R01353, EC 2.7.2.1). Catalysed by acetate kinase: E05_23220.
D-Tagatose 6-phosphate <=> D-Tagatose 1,6-bisphosphate. D-Tagatose 6-phosphate + ATP <=> D-Tagatose 1,6-bisphosphate + ADP (R03236, EC 2.7.1.11, 2.7.1.144). Catalysed by 6-phosphofructokinase 1: E05_31770; tagatose 6-phosphate kinase: E05_50980.
D-Tagatose 1,6-bisphosphate <=> D-Glyceraldehyde 3-phosphate. D-Tagatose 1,6-bisphosphate <=> Glycerone phosphate + D-Glyceraldehyde 3-phosphate (R01069, EC 4.1.2.40). Catalysed by tagatose 1,6-diphosphate aldolase: lacD (E05_50970); D-tagatose-1,6-bisphosphate aldolase subunit GatZ/KbaZ: E05_50920.
D-Tagatose 6-phosphate <=> D-Tagatose 1,6-bisphosphate. CTP + D-Tagatose 6-phosphate <=> CDP + D-Tagatose 1,6-bisphosphate (R03237, EC 2.7.1.11). Catalysed by 6-phosphofructokinase 1: E05_31770.
D-Tagatose 6-phosphate <=> D-Tagatose 1,6-bisphosphate. UTP + D-Tagatose 6-phosphate <=> UDP + D-Tagatose 1,6-bisphosphate (R03238, EC 2.7.1.11). Catalysed by 6-phosphofructokinase 1: E05_31770.
D-Tagatose 6-phosphate <=> D-Tagatose 1,6-bisphosphate. ITP + D-Tagatose 6-phosphate <=> IDP + D-Tagatose 1,6-bisphosphate (R03239, EC 2.7.1.11). Catalysed by 6-phosphofructokinase 1: E05_31770.
myo-Inositol 4-phosphate <=> myo-Inositol. myo-Inositol 4-phosphate + H2O <=> myo-Inositol + Orthophosphate (R01186, EC 3.1.3.25). Catalysed by myo-inositol-1(or 4)-monophosphatase: E05_26890.
Putrescine <=> N-Acetylputrescine. Acetyl-CoA + Putrescine <=> CoA + N-Acetylputrescine (R01154, EC 2.3.1.57). Catalysed by diamine N-acetyltransferase: E05_33140.
3,4-Dihydroxymandelaldehyde <=> 3,4-Dihydroxyphenylethyleneglycol. 3,4-Dihydroxyphenylethyleneglycol + NAD+ <=> 3,4-Dihydroxymandelaldehyde + NADH + H+ (R04880, EC 1.1.1.1). Catalysed by S-(hydroxymethyl)glutathione dehydrogenase / alcohol dehydrogenase: adhC; alcohol dehydrogenase, propanol-preferring: E05_48910.
Creatinine <=> Creatine. Creatinine + H2O <=> Creatine (R01884, EC 3.5.2.10). Catalysed by creatinine amidohydrolase: E05_38100.
Creatinine <=> N-Methylhydantoin. Creatinine + H2O <=> N-Methylhydantoin + Ammonia (R02922, EC 3.5.4.21). Catalysed by cytosine/creatinine deaminase: E05_38140, E05_41140.
L-Glutamate 5-semialdehyde <=> L-Glutamate. L-Glutamate 5-semialdehyde + NAD+ + H2O <=> L-Glutamate + NADH + H+ (R00245, EC 1.2.1.88). Catalysed by RHH-type transcriptional regulator, proline utilization regulon repressor / proline dehydrogenase / delta 1-pyrroline-5-carboxylate dehydrogenase: E05_34080.
3'-Phosphoadenylyl sulfate <=> Adenylyl sulfate. 3'-Phosphoadenylyl sulfate + H2O <=> Adenylyl sulfate + Orthophosphate (R00508, EC 3.1.3.7). Catalysed by 3'(2'), 5'-bisphosphate nucleotidase: E05_30100.
D-Tagatose <=> D-Tagatose 6-phosphate. ATP + D-Tagatose <=> ADP + D-Tagatose 6-phosphate (R02927, EC 2.7.1.101). Catalysed by tagatose kinase: E05_51110.
Galactitol <=> Galactitol 1-phosphate. Galactitol + Protein N(pi)-phospho-L-histidine <=> Galactitol 1-phosphate + Protein histidine (R05570, EC 2.7.1.200). Catalysed by galactitol PTS system EIIA component: E05_50930; galactitol PTS system EIIB component: gatB (E05_50940); galactitol PTS system EIIC component: gatC (E05_50950).
Galactitol 1-phosphate <=> D-Tagatose 6-phosphate. Galactitol 1-phosphate + NAD+ <=> D-Tagatose 6-phosphate + NADH + H+ (R05571, EC 1.1.1.251). Catalysed by galactitol-1-phosphate 5-dehydrogenase: E05_50960.
Lactose <=> alpha-D-Glucose + D-Galactose. Lactose + H2O <=> alpha-D-Glucose + D-Galactose (R01678, EC 3.2.1.23). Catalysed by beta-galactosidase: E05_42700.
sn-Glycerol 3-phosphate <=> Glycerone phosphate. sn-Glycerol 3-phosphate + NAD+ <=> Glycerone phosphate + NADH + H+ (R00842, EC 1.1.1.94). Catalysed by glycerol-3-phosphate dehydrogenase (NAD(P)+): E05_31700.
sn-Glycerol 3-phosphate <=> Glycerone phosphate. sn-Glycerol 3-phosphate + NADP+ <=> Glycerone phosphate + NADPH + H+ (R00844, EC 1.1.1.94). Catalysed by glycerol-3-phosphate dehydrogenase (NAD(P)+): E05_31700.
sn-Glycerol 3-phosphate <=> Glycerol. ATP + Glycerol <=> ADP + sn-Glycerol 3-phosphate (R00847, EC 2.7.1.30). Catalysed by glycerol kinase: glpK (E05_31870).
sn-Glycerol 3-phosphate <=> Glycerone phosphate. sn-Glycerol 3-phosphate + FAD <=> Glycerone phosphate + FADH2 (R00848, EC 1.1.5.3). Catalysed by glycerol-3-phosphate dehydrogenase: E05_41690.
sn-Glycerol 3-phosphate <=> 1-Acyl-sn-glycerol 3-phosphate. Acyl phosphate + sn-Glycerol 3-phosphate <=> 1-Acyl-sn-glycerol 3-phosphate + Orthophosphate (R12241, EC 2.3.1.275). Catalysed by acyl phosphate:glycerol-3-phosphate acyltransferase: E05_34520.
1-Organyl-2-lyso-sn-glycero-3-phosphocholine <=> 1-Radyl-2-acyl-sn-glycero-3-phosphocholine. 1-Radyl-2-acyl-sn-glycero-3-phosphocholine + H2O <=> 1-Organyl-2-lyso-sn-glycero-3-phosphocholine + Carboxylate (R07387, EC 3.1.1.4). Catalysed by phospholipase A1/A2: E05_20450.
1,2-Diacyl-sn-glycerol <=> Phosphatidate. ATP + 1,2-Diacyl-sn-glycerol <=> ADP + Phosphatidate (R02240, EC 2.7.1.107). Catalysed by diacylglycerol kinase (ATP): dgkA (E05_00520).
N-Acetyl-D-glucosamine 6-phosphate <=> D-Glucosamine 6-phosphate. N-Acetyl-D-glucosamine 6-phosphate + H2O <=> D-Glucosamine 6-phosphate + Acetate (R02059, EC 3.5.1.25). Catalysed by N-acetylglucosamine-6-phosphate deacetylase: E05_07840.
N-Acetyl-D-glucosamine 6-phosphate <=> N-Acetylmuramic acid 6-phosphate. (R)-Lactate + N-Acetyl-D-glucosamine 6-phosphate <=> N-Acetylmuramic acid 6-phosphate + H2O (R08555, EC 4.2.1.126). Catalysed by N-acetylmuramic acid 6-phosphate etherase: E05_43960.
Globotriaosylceramide <=> Globoside. H2O + Globoside <=> N-Acetyl-D-galactosamine + Globotriaosylceramide (R05963, EC 3.2.1.52). Catalysed by hexosaminidase: E05_18860.
GM3 <=> GM2. GM2 + H2O <=> GM3 + N-Acetyl-D-galactosamine (R06004, EC 3.2.1.52). Catalysed by hexosaminidase: E05_18860.
CDP-diacylglycerol <=> Phosphatidylglycerophosphate. CDP-diacylglycerol + sn-Glycerol 3-phosphate <=> CMP + Phosphatidylglycerophosphate (R01801, EC 2.7.8.5). Catalysed by CDP-diacylglycerol---glycerol-3-phosphate 3-phosphatidyltransferase: pgsA (E05_37750).
Phosphatidylglycerophosphate <=> Phosphatidylglycerol. Phosphatidylglycerophosphate + H2O <=> Phosphatidylglycerol + Orthophosphate (R02029, EC 3.1.3.27). Catalysed by phosphatidylglycerophosphatase A: E05_38750; phosphatidylglycerophosphatase B: E05_16340.
Cardiolipin <=> Phosphatidylglycerol. 2 Phosphatidylglycerol <=> Cardiolipin + Glycerol (R07390, EC 2.7.8.-). Catalysed by cardiolipin synthase A/B: E05_16070.
Cardiolipin <=> Phosphatidylglycerol. Phosphatidylglycerol + Phosphatidylethanolamine <=> Cardiolipin + Ethanolamine (R11062, EC 2.7.8.-). Catalysed by cardiolipin synthase C: E05_37330.
D-Glucose 6-phosphate <=> D-Glucose. ATP + D-Glucose <=> ADP + D-Glucose 6-phosphate (R00299, EC 2.7.1.2). Catalysed by glucokinase: E05_18590.
D-Glucose 6-phosphate <=> D-Fructose 6-phosphate (R00771, EC 5.3.1.9). Catalysed by glucose-6-phosphate isomerase: E05_21440.
Lactosylceramide <=> Glucosylceramide. Lactosylceramide + H2O <=> Glucosylceramide + D-Galactose (R03355, EC 3.2.1.23). Catalysed by beta-galactosidase: E05_42700.
Lactosylceramide sulfate <=> Gangliotriaosylceramide-II3 sulfate. Gangliotriaosylceramide-II3 sulfate + H2O <=> Lactosylceramide sulfate + N-Acetyl-D-galactosamine (R12963, EC 3.2.1.52). Catalysed by hexosaminidase: E05_18860.
Glutathione <=> Cys-Gly. Glutathione + H2O <=> Cys-Gly + L-Glutamate (R00494, EC 3.4.19.13). Catalysed by gamma-glutamyltranspeptidase / glutathione hydrolase: E05_45610.
Cys-Gly <=> Glycine + L-Cysteine. Cys-Gly + H2O <=> L-Cysteine + Glycine (R00899, EC 3.4.11.1, 3.4.11.2, 3.4.11.23, 3.4.13.-). Catalysed by leucyl aminopeptidase: E05_18740; aminopeptidase N: E05_10830; dipeptidase D: E05_47390; PepB aminopeptidase: pepB (E05_26830).
Glutathione <=> (5-L-Glutamyl)-L-amino acid. Glutathione + L-Amino acid <=> Cys-Gly + (5-L-Glutamyl)-L-amino acid (R01262, EC 2.3.2.2). Catalysed by gamma-glutamyltranspeptidase / glutathione hydrolase: E05_45610.
R-S-Glutathione <=> R-S-Cysteinylglycine. R-S-Glutathione + H2O <=> R-S-Cysteinylglycine + L-Glutamate (R03916, EC 2.3.2.2). Catalysed by gamma-glutamyltranspeptidase / glutathione hydrolase: E05_45610.
R-S-Cysteinylglycine <=> S-Substituted L-cysteine. R-S-Cysteinylglycine + H2O <=> S-Substituted L-cysteine + Glycine (R04951, EC 3.4.11.1, 3.4.11.2, 3.4.11.23, 3.4.13.-). Catalysed by leucyl aminopeptidase: E05_18740; aminopeptidase N: E05_10830; dipeptidase D: E05_47390; PepB aminopeptidase: pepB.
Glutathione disulfide <=> Glutathione. 2 Glutathione + NADP+ <=> Glutathione disulfide + NADPH + H+ (R00115, EC 1.8.1.7). Catalysed by glutathione reductase (NADPH): E05_43430.
Glutathione disulfide <=> Glutathione. Hydrogen peroxide + 2 Glutathione <=> Glutathione disulfide + 2 H2O (R00274, EC 1.11.1.9). Catalysed by glutathione peroxidase: E05_11820.
Nitroalkane <=> Nitrite. Ethylnitronate + Oxygen + Reduced FMN <=> Acetaldehyde + Nitrite + FMN + H2O (R00025, EC 1.13.12.16). Catalysed by nitronate monooxygenase: E05_05210.
(R)-Malate <=> Pyruvate. (R)-Malate + NAD+ <=> Pyruvate + CO2 + NADH + H+ (R00215, EC 1.1.1.83). Catalysed by tartrate dehydrogenase/decarboxylase / D-malate dehydrogenase: ttuC (E05_35780).
4-Hydroxy-2-oxoglutarate <=> Glyoxylate. 4-Hydroxy-2-oxoglutarate <=> Pyruvate + Glyoxylate (R00470, EC 4.1.3.42). Catalysed by 2-dehydro-3-deoxyphosphogluconate aldolase / (4S)-4-hydroxy-2-oxoglutarate aldolase: E05_14790.
